One subsystem of Model Exported from COBRA Toolbox (emilpaulitz/PCM), a genome-scale metabolic model of an organism or community that the file does not name: 6 reactions and 2 genes.

1. ATP:GDP phosphotransferase, EC 2.7.4.6
   Adenosine 5-triphosphate + Guanosine diphosphate + 0.00284732 prot_G01229 => Adenosine 5-diphosphate + Guanosine triphosphate  (chloroplast)
   Genes: ATAre_2_5G61400

2. ATP:GMP phosphotransferase (reversible), EC 2.7.4.8
   Adenosine 5-diphosphate + 2 H+, proton + Guanosine diphosphate + 0.126103 prot_Q94JM2 => Adenosine 5-triphosphate + GMP  (chloroplast)
   Genes: At3g06200
   Note: Imported from aragem model, gpr from Uniprot

3. ATP:GMP phosphotransferase, EC 2.7.4.8
   Adenosine 5-triphosphate + GMP + 0.126103 prot_Q94JM2 => Adenosine 5-diphosphate + 2 H+, proton + Guanosine diphosphate  (chloroplast)
   Genes: At3g06200
   Note: Imported from aragem model, gpr from Uniprot

4. IMP:NAD+ oxidoreductase, EC 1.1.1.205
   H2O, water + H+, proton + Inosine 5-Monophosphate + NAD+ + 0.448082 prot_standard => NADH + Xanthosine 5'-phosphate  (chloroplast)
   Note: Evidence and GPR from Uniprot or BRENDA

5. IMP:NAD+ oxidoreductase (reversible), EC 1.1.1.205
   NADH + Xanthosine 5'-phosphate + 0.448082 prot_standard => H2O, water + H+, proton + Inosine 5-Monophosphate + NAD+  (chloroplast)
   Note: Evidence and GPR from Uniprot or BRENDA

6. xanthosine-5'-phosphate:L-glutamine amido-ligase (AMP-forming), EC 6.3.5.2
   H2O, water + Adenosine 5-triphosphate + Glutamine + Xanthosine 5'-phosphate + 0.448082 prot_standard => Adenosine 5-monophosphate + Diphosphate, Pyrophosphate + Glutamate + 2 H+, proton + GMP  (chloroplast)
   Note: Evidence and GPR from Uniprot or BRENDA

Subsystem: MetaCyc:guanosine ribonucleotides de novo biosynthesis